SRR9274784.asm1 (Gibbons-Lab/2021_microbiome_course_data): Lipid Metabolism
Organism: an organism or community that the file does not name
6 reactions and 3 genes.
The model file names no subsystems; reactions are grouped by the subsystem or pathway that their identifiers have in BiGG, VMH, KEGG or MetaCyc, so a group may be only a fragment of its pathway.

reaction | equation | compartment | EC | gene rule | PMID
Glycerate kinase | ATP + (R)-Glycerate → 3-Phospho-D-glycerate + ADP + H+ | cytosol | - | k141_306_46 | -
Glycerophosphodiester phosphodiesterase (Glycerophosphocholine) | Sn-Glycero-3-phosphocholine + H2O → Choline + Glycerol 3-phosphate + H+ | extracellular space | - | k141_174_39 | -
Glycerophosphodiester phosphodiesterase (Glycerophosphoethanolamine) | Glycerophosphoglycerol + H2O → Glycerol 3-phosphate + Glycerol + H+ | extracellular space | - | k141_174_39 | -
Glycerophosphodiester phosphodiesterase (Glycerophosphoserine) | Glycerophosphoserine + H2O → Glycerol 3-phosphate + H+ + L-Serine | extracellular space | - | k141_174_39 | -
Glycerophosphodiester phosphodiesterase (Glycerophosphoglycerol) | Glycerophosphoglycerol [extracellular space] + H2O [cytosol] → Glycerol 3-phosphate [cytosol] + Glycerol [cytosol] + H+ [cytosol] | several | - | k141_174_39 | -
NAD diphosphatase, peroxisomal | H2O + NAD+ ⇌ AMP + NMN + 2 H+ | cytosol | - | k141_164_76 | -